Path2Models BMID000000142827: Carbon fixation in photosynthetic organisms
Organism: Helicobacter pylori (strain SouthAfrica7)
13 reactions and 11 genes.
The model assigns no subsystems; reactions are grouped by the KEGG pathway of their KEGG reaction, so a group may be only a fragment of its pathway. Arrows are two-way because the pipeline did not curate directions.

- D-fructofuranose 1,6-bisphosphate(4-) ⇌ D-glyceraldehyde 3-phosphate + glycerone phosphate in the intracellular. D-fructose-1,6-bisphosphate D-glyceraldehyde-3-phosphate-lyase (glycerone-phosphate-forming) (EC 4.1.2.13), encoded by HPSA_00895.
- H(+) + NADH(2-) + 3-phosphonato-D-glyceroyl phosphate(4-) ⇌ D-glyceraldehyde 3-phosphate + NAD(+) + phosphate in the intracellular. D-glyceraldehyde-3-phosphate:NAD+ oxidoreductase (phosphorylating) (EC 1.2.1.12, 1.2.1.13, 1.2.1.59), encoded by HPSA_04460 or HPSA_07835.
- glycerone phosphate ⇌ D-glyceraldehyde 3-phosphate in the intracellular. D-glyceraldehyde-3-phosphate aldose-ketose-isomerase (EC 5.3.1.1), encoded by HPSA_00975.
- sedoheptulose 7-phosphate(2-) + D-glyceraldehyde 3-phosphate ⇌ D-xylulose 5-phosphate(2-) + D-ribose 5-phosphate in the intracellular. Sedoheptulose-7-phosphate:D-glyceraldehyde-3-phosphate glycolaldehyde transferase (EC 2.2.1.1), encoded by HPSA_01815.
- D-ribulose 5-phosphate(2-) ⇌ D-ribose 5-phosphate in the intracellular. D-ribose-5-phosphate aldose-ketose-isomerase (EC 5.3.1.20, 5.3.1.6), encoded by HPSA_02655.
- D-xylulose 5-phosphate(2-) ⇌ D-ribulose 5-phosphate(2-) in the intracellular. D-Ribulose-5-phosphate 3-epimerase (EC 5.1.3.1), encoded by HPSA_07425.
- D-xylulose 5-phosphate(2-) + D-erythrose 4-phosphate(2-) ⇌ D-glyceraldehyde 3-phosphate + beta-D-fructofuranose 6-phosphate(2-) in the intracellular. D-Fructose 6-phosphate:D-glyceraldehyde-3-phosphate glycolaldehyde transferase (EC 2.2.1.1), encoded by HPSA_01815.
- H(+) + 3-phosphonato-D-glyceroyl phosphate(4-) + NADPH ⇌ NADP(+) + D-glyceraldehyde 3-phosphate + phosphate in the intracellular. D-glyceraldehyde-3-phosphate:NADP+ oxidoreductase (phosphorylating) (EC 1.2.1.13, 1.2.1.59), encoded by HPSA_04460 or HPSA_07835.
- H2O + D-fructofuranose 1,6-bisphosphate(4-) ⇌ beta-D-fructofuranose 6-phosphate(2-) + phosphate in the intracellular. D-Fructose-1,6-bisphosphate 1-phosphohydrolase (EC 3.1.3.11), encoded by HPSA_07430.
- D-erythrose 4-phosphate(2-) + glycerone phosphate ⇌ sedoheptulose 1,7-bisphosphate(4-) in the intracellular. Sedoheptulose 1,7-bisphosphate D-glyceraldehyde-3-phosphate-lyase (EC 4.1.2.-, 4.1.2.13), encoded by HPSA_00895.
- 3-phosphonato-D-glyceroyl phosphate(4-) + ADP ⇌ 3-phospho-D-glycerate + ATP in the intracellular. ATP:3-phospho-D-glycerate 1-phosphotransferase (EC 2.7.2.3), encoded by HPSA_07840.
- oxaloacetate + L-glutamate ⇌ 2-oxoglutarate + L-aspartate(1-) in the intracellular. L-Aspartate:2-oxoglutarate aminotransferase (EC 2.6.1.1), encoded by HPSA_03195.
- pyruvate + L-glutamate ⇌ 2-oxoglutarate + L-alanine zwitterion in the intracellular. L-Alanine:2-oxoglutarate aminotransferase (EC 2.6.1.2), encoded by HPSA_07375 or HPSA_03195.

Genes: HPSA_00895, HPSA_04460, HPSA_07835, HPSA_00975, HPSA_07430, HPSA_07840, HPSA_01815, HPSA_02655, HPSA_07425, HPSA_03195, HPSA_07375